SRR9205971.asm1 (Gibbons-Lab/2021_microbiome_course_data), a genome-scale metabolic model of an organism or community that the file does not name: subsystems with one or two reactions
The model file names no subsystems; reactions are grouped by the subsystem or pathway that their identifiers have in BiGG, VMH, KEGG or MetaCyc, so a group may be only a fragment of its pathway.

Alternate Carbon
1. 1,3-propanediol dehydrogenase
   H+ + L-Lactaldehyde + NADPH ⇌ 1,3-Propanediol + NADP+  (cytosol)
   Genes: k141_55_16

Pantothenate and CoA biosynthesis
1. 2-dehydropantoate formaldehyde-lyase (3-methyl-2-oxobutanoate-forming), EC 2.1.2.11, 4.1.2.12
   2-Dehydropantoate ⇌ 3-Methyl-2-oxobutanoate + Formaldehyde  (cytosol)
   Genes: k141_70_17
2. Pantoate---beta-alanine ligase, EC 6.3.2.1
   Beta-Alanine + ATP + (R)-Pantoate → AMP + H+ + (R)-Pantothenate + Diphosphate  (cytosol)
   Genes: k141_73_13

Urea cycle and metabolism of amino groups
1. 4-Aminobutyraldehyde:NAD+ oxidoreductase, EC 1.2.1.3
   4-Aminobutanal + H2O + NADP+ ⇌ 4-Aminobutanoate + 2 H+ + NADPH  (cytosol)

Transport of unknown mechanism
1. 4 Aminobenzoate mitochondrial transport via diffusion
   4-Aminobenzoate [cytosol] ⇌ 4-Aminobenzoate [extracellular space]
2. IBTOLt
   Isobutanol [cytosol] → Isobutanol [extracellular space]

PHB byosynthesis
1. Acetoacetyl CoA reductase, EC 1.1.1.36
   Acetoacetyl-CoA + H+ + NADPH ⇌ (R)-3-Hydroxybutyryl-CoA + NADP+  (cytosol)
   Genes: k141_69_45

Aminosugars metabolism
1. Phosphoacetylglucosamine mutase, EC 5.4.2.3
   N-Acetyl-D-glucosamine 6-phosphate ⇌ N-Acetyl-D-glucosamine 1-phosphate  (cytosol)

Alternate Carbon, Butanediol Metabolism
1. Acetoin dehydrogenase
   R Acetoin + CoA + NAD+ → Acetaldehyde + Acetyl-CoA + H+ + NADH  (cytosol)
   Genes: k141_64_172

Amino acid metabolism: Cysteine and Methionine metabolism
1. O-aceytlhomoserine thiol lyase
   O Acetyl L homoserine + Hydrogen sulfide → Acetate + L-Homocysteine + H+  (cytosol)
   Genes: k141_64_126

IMP Biosynthesis
1. Phosphoribosylaminoimidazole carboxylase, EC 4.1.1.21
   5-amino-1-(5-phospho-D-ribosyl)imidazole + CO2 ⇌ 5-amino-1-(5-phospho-D-ribosyl)imidazole-4-carboxylate + H+  (cytosol)
   Genes: k141_15_21 or k141_15_22 or (k141_15_21 and k141_15_22)

Glycerolipid metabolism
1. Alcohol dehydrogenase  glycerol  NADP, EC 1.1.1.2, 1.1.1.21, 1.1.1.372, 1.1.1.72
   D-Glyceraldehyde + H+ + NADPH ⇌ Glycerol + NADP+  (cytosol)
   Genes: k141_1_54 or k141_34_27 or k141_40_95

Ubiquinone Biosynthesis
1. S-adenosylmethione:2-demthylmenaquinone methyltransferase (menaquinone 8)
   2-Demethylmenaquinone 8 + S-Adenosyl-L-methionine + H+ → S-Adenosyl-L-homocysteine + Menaquinol 8  (cytosol)
   Genes: k141_32_100

beta-Alanine metabolism
1. Nalpha-(beta-alanyl)-L-histidine hydrolase IR
   L-Carnosine + H2O → Beta-Alanine + L-Histidine  (cytosol)
   Genes: k141_16_13 or k141_64_20 or k141_67_8
2. B alanine pyruvate aminotransferase, EC 2.6.1.18
   Beta-Alanine + Pyruvate ⇌ L-Alanine + Malonate semialdehyde  (cytosol)

Cofactor and Prosthetic Group Biosynthesis, Pantothenate and CoA Biosynthesis
1. ATP:pantetheine-4'-phosphate adenylyltransferase, EC 2.7.7.3
   ATP + H+ + Pantetheine 4'-phosphate → Dephospho-CoA + Diphosphate  (cytosol)
   Genes: k141_28_53

Urea cycle/amino group metabolism
1. Arginase, EC 3.5.3.1
   L-Arginine + H2O → Ornithine + Urea  (cytosol)
   Genes: k141_1_148

Cell Envelope Biosynthesis, Cellulose Metabolism
1. Beta glucosidase  periplasmic
   Cellobiose + H2O → 2 D-Glucose  (periplasm)
   Genes: k141_74_175

ROS Detoxification
1. Catalase, EC 1.11.1.21, 1.11.1.6
   2 Hydrogen peroxide → 2 H2O + O2  (cytosol)
   Genes: k141_16_23 or k141_32_111
2. Superoxide dismutase, EC 1.15.1.1
   2 H+ + 2 Superoxide anion → Hydrogen peroxide + O2  (cytosol)
   Genes: k141_51_10

Other Amino Acid Metabolism
1. Choline dehydrogenase, EC 1.1.1.1
   Choline + NAD+ → Betaine aldehyde + H+ + NADH  (cytosol)
   Genes: k141_1_54 or k141_34_27

Other function
1. Choline dehydrogenase  FAD dependent, EC 1.1.99.1
   Choline + FAD → Betaine aldehyde + FADH2  (cytosol)
   Genes: k141_34_27

Membrane bioenergetics
1. Menaquinol oxidase  71 protons
   2 H+ [cytosol] + Menaquinol 7 [cytosol] + 0.5 O2 [cytosol] → H2O [cytosol] + 2 H+ [extracellular space] + Menaquinone 7 [cytosol]
   Genes: k141_1_112 or (k141_1_112 and k141_1_113)

Energy Metabolism
1. Menaquinone:FAD oxidoreductase
   FADH2 + Menaquinone 8 → FAD + Menaquinol 8  (cytosol)
   Genes: k141_65_50 or (k141_65_50 and k141_65_51)
2. Hydrogenase (menaquinone8: 2 protons)
   Hydrogen [cytosol] + 2 H+ [cytosol] + Menaquinone 8 [cytosol] → 2 H+ [extracellular space] + Menaquinol 8 [cytosol]
   Genes: k141_12_55

Cholesterol metabolism
1. Farnesyltranstransferase, EC 2.5.1.29
   Farnesyl diphosphate + Isopentenyl diphosphate → Geranylgeranyl diphosphate + Diphosphate  (cytosol)
   Genes: k141_37_9 or k141_44_15 or k141_74_37

Alternate Carbon, Ascorbate and Aldarate Metabolism
1. Glucoronate dehydrogenase
   D-Glucuronate + H2O + NAD+ ⇌ D-Glucarate + 2 H+ + NADH  (cytosol)

Glucan Metabolism
1. Glucan hydrolysis by beta-1,4- and beta-1,3 glucosidase
   Beta-1,3/1,4-glucan (Barley, n=4, Glc beta1->3,4 Glc) + 3 H2O → 4 D-Glucose  (cytosol)
   Genes: k141_74_175 or k141_75_68
2. Glucan hydrolysis by beta-1,4- and beta-1,3 glucosidase
   Beta-1,3/1,4-glucan (Barley, n=6, Glc beta1->3,4 Glc) + 5 H2O → 6 D-Glucose  (cytosol)
   Genes: k141_74_175 or k141_75_68

Putative Transporters
1. 4-aminobutyrate/glutamate antiport
   4-Aminobutanoate [cytosol] + L-Glutamate [extracellular space] ⇌ 4-Aminobutanoate [extracellular space] + L-Glutamate [cytosol]
   Genes: k141_35_22

Glyoxylate Metabolism
1. Glycolate dehydrogenase (NAD), EC 1.1.1.26, 1.1.1.29, 1.1.1.79
   Glyoxylate + H+ + NADH → Glycolate + NAD+  (cytosol)
   Genes: k141_33_55

Photorespiration/Glyoxylate Degredation
1. Gylcine dehydrogenase (deamidating)
   Glyoxylate + H+ + NADH + Ammonium → Glycine + H2O + NAD+  (cytosol)
   Genes: k141_67_4

Glutathione metabolism
1. Glutathione peridoxase, EC 1.11.1.9
   2 Reduced glutathione + Hydrogen peroxide → Oxidized glutathione + 2 H2O  (cytosol)
   Genes: k141_64_153 or k141_74_41

Teichoic acid biosynthesis
1. Trans-hexaprenyltranstransferase, EC 2.5.1.-
   All trans Hexaprenyl diphosphate + Isopentenyl diphosphate → All-trans-Heptaprenyl diphosphate + Diphosphate  (cytosol)
   Genes: k141_37_9

Sulfite metabolism
1. 3-Mercaptopyruvate:Cyanide Sulfurtransferase
   Mercaptopyruvate + Sulfite → Pyruvate + Thiosulfate  (cytosol)

Citrate cycle (TCA cycle)
1. Isocitrate dehydrogenase (NAD), EC 1.1.1.286, 1.1.1.41
   Isocitrate + NAD+ ⇌ 2-Oxoglutarate + CO2 + NADH  (cytosol)
   Genes: k141_27_28

Fatty acid elongation
1. B-ketoacyl synthetase (palmitate, n-C16:0), EC 2.3.1.41, 2.3.1.85
   Acetyl-CoA + 20 H+ + 7 Malonyl CoA + 14 NADPH → 7 CO2 + 8 CoA + 6 H2O + Hexadecanoate (n-C16:0) + 14 NADP+  (cytosol)
   Genes: (k141_14_22 and k141_35_33) or (k141_14_22 and k141_69_45 and k141_73_83) or (k141_14_22 and k141_32_98 and k141_35_33 and k141_69_45 and k141_73_83)

Laminarine Metabolism
1. Laminaribiase
   H2O + Laminaribiose → 2 D-Glucose  (cytosol)
   Genes: k141_74_175 or k141_75_68

Lysine metabolism
1. Lysine racemase, EC 5.1.1.5, 5.1.1.9
   L-Lysine ⇌ D-Lysine  (cytosol)
   Genes: k141_75_40

Mannan Metabolism
1. Mannase
   H2O + Mannotriose (beta-1,4) → D-Mannose + Mannobiose (beta-1,4)  (cytosol)
   Genes: k141_56_17
2. Mannase
   H2O + Mannobiose (beta-1,4) → 2 D-Mannose  (cytosol)
   Genes: k141_56_17

Cofactor and Prosthetic Group Biosynthesis, Terpenoid backbone biosynthesis
1. 2-C-methyl-D-erythritol 4-phosphate cytidylyltransferase
   2-C-methyl-D-erythritol 4-phosphate + CTP + H+ → 4-(cytidine 5'-diphospho)-2-C-methyl-D-erythritol + Diphosphate  (cytosol)
   Genes: k141_73_20

Inositol phosphate metabolism
1. Myo Inositol 1 phosphate synthase, EC 5.5.1.4
   D-Glucose 6-phosphate → 1D-myo-Inositol 1-phosphate  (cytosol)

Cofactor biosynthesis: Folate biosynthesis
1. 5, 10 methylenetetrahydrofolate reductase NADPH, EC 1.5.1.20
   2 H+ + 5,10-Methylenetetrahydrofolate + NADPH → 5-Methyltetrahydrofolate + NADP+  (cytosol)
   Genes: k141_66_46 or k141_66_47

Other
1. Ammomnium proton dissociation
   H+ + Ammonia ⇌ Ammonium  (cytosol)
   Genes: none (spontaneous)

Biomass and maintenance functions
1. Nucleoside-triphosphatase (ATP), EC 3.6.1.15, 3.6.1.3, 3.6.1.5, 3.6.1.8, 3.6.3.1, 3.6.3.10, 3.6.3.11, 3.6.3.12, 3.6.3.14, 3.6.3.15, 3.6.3.16, 3.6.3.17, 3.6.3.18, 3.6.3.19, 3.6.3.2, 3.6.3.20, 3.6.3.21, 3.6.3.22, 3.6.3.23, 3.6.3.24, 3.6.3.25, 3.6.3.26, 3.6.3.27, 3.6.3.28, 3.6.3.29, 3.6.3.3, 3.6.3.30, 3.6.3.31, 3.6.3.32, 3.6.3.33, 3.6.3.34, 3.6.3.35, 3.6.3.36, 3.6.3.37, 3.6.3.38, 3.6.3.39, 3.6.3.4, 3.6.3.40, 3.6.3.41, 3.6.3.42, 3.6.3.43, 3.6.3.44, 3.6.3.46, 3.6.3.47, 3.6.3.48, 3.6.3.49, 3.6.3.5, 3.6.3.50, 3.6.3.51, 3.6.3.52, 3.6.3.53, 3.6.3.54, 3.6.3.6, 3.6.3.7, 3.6.3.8, 3.6.3.9, 3.6.4.1, 3.6.4.10, 3.6.4.11, 3.6.4.12, 3.6.4.13, 3.6.4.2, 3.6.4.3, 3.6.4.4, 3.6.4.5, 3.6.4.6, 3.6.4.7, 3.6.4.8, 3.6.4.9
   ATP + H2O → ADP + H+ + Phosphate  (cytosol)
   Genes: k141_65_104 or k141_74_64
2. ATP maintenance requirement, EC 3.6.1.15, 3.6.1.3, 3.6.1.5
   ATP + H2O → ADP + H+ + Phosphate  (cytosol)

Nitrite metabolism
1. NTRARz
   Nitrate + Reduced thioredoxin → H2O + Nitrite + Oxidized thioredoxin  (cytosol)
   Genes: k141_74_41

Ubiquinone and other terpenoid-quinone biosynthesis
1. R05611
   All-trans-Heptaprenyl diphosphate + Isopentenyl diphosphate → All-trans-Octaprenyl diphosphate + Diphosphate  (cytosol)

Vitamin B6 metabolism
1. P52O
   2-Oxoglutarate + Pyridoxamine 5'-phosphate → D-Glutamate + Pyridoxal 5'-phosphate  (cytosol)

Gluconeogenesis
1. Pyruvate dehydrogenase (lipoamide), EC 1.2.4.1
   H+ + Lipoamide + Pyruvate → S-Acetyldihydrolipoamide + CO2  (cytosol)
   Genes: k141_64_172
2. Pyruvate dehydrogenase (dihydrolipoamide) reversible, EC 2.3.1.12, 2.3.1.168
   S-Acetyldihydrolipoamide + CoA ⇌ Acetyl-CoA + Dihydrolipoamide  (cytosol)

Aromatic Compounds Degradation, Phenylacetyl CoA Catabolom
1. Phenethylamine pqq  oxidoreductase  deaminating
   H2O + Phenethylamine + Pyrroloquinoline-quinone → Ammonium + Phenylacetaldehyde + Reduced pyrroloquinoline-quinone  (periplasm)

Vitamins and Cofactor Biosynthesis
1. Phosphopantothenate-cysteine ligase, EC 6.3.2.5
   D-4'-Phosphopantothenate + CTP + L-Cysteine → N-((R)-4-Phosphopantothenoyl)-L-cysteine + CDP + H+ + Phosphate  (cytosol)
   Genes: k141_29_51

CoA Biosynthesis
1. 4'-Phosphopantothenate:L-cysteine ligase, EC 6.3.2.5
   D-4'-Phosphopantothenate + ATP + L-Cysteine → N-((R)-4-Phosphopantothenoyl)-L-cysteine + AMP + H+ + Diphosphate  (cytosol)
   Genes: k141_29_51

Translation
1. Pseudouridylate synthase
   Alpha-D-Ribose 5-phosphate + Uracil → H2O + Pseudouridine 5 phosphate  (cytosol)
   Genes: k141_38_16

PEP-dependent transporter
1. D-sorbitol transport via PEP:Pyr PTS
   Phosphoenolpyruvate [cytosol] + D-Sorbitol [extracellular space] → Pyruvate [cytosol] + D-Sorbitol 6-phosphate [cytosol]
   Genes: k141_69_50

Glycogen and sucrose metabolism
1. Sucrose phosphate synthase, EC 2.4.1.14
   D-Fructose 6-phosphate + UDPglucose → H+ + Sucrose 6-phosphate + UDP  (cytosol)
   Genes: k141_74_69

Thiamine metabolism
1. Thiamine diphosphokinase, EC 2.7.6.2
   ATP + Thiamin → AMP + H+ + Thiamine diphosphate  (cytosol)

Tryptophan metabolism
1. Tryptophan transaminase, EC 2.6.1.27
   2-Oxoglutarate + L-Tryptophan ⇌ L-Glutamate + Indolepyruvate  (cytosol)
   Genes: k141_1_124 or k141_33_30

Aminosugar metabolism
1. UDP-N-acetyl-D-glucosamine 2-epimerase (Hydrolysis), EC 3.2.1.183, 5.1.3.14, 5.1.3.7
   H2O + UDP-N-acetyl-D-glucosamine ⇌ N-Acetyl-D-mannosamine + H+ + UDP  (cytosol)
   Genes: k141_32_31 or k141_38_51
2. UDP-N-acetylglucosamine 4-epimerase, EC 5.1.3.2, 5.1.3.7
   UDP-N-acetyl-D-glucosamine ⇌ UDP-N-acetyl-D-galactosamine  (cytosol)
   Genes: k141_38_51 or k141_40_122

Peptidoglycan Metabolism
1. UDP-N-acetylglucosamine-N-acetylmuramyl-(pentapeptide)pyrophosphoryl-undecaprenol N-acetylglucosamine transferase, EC 2.4.1.227
   Undecaprenyl-diphospho-N-acetylmuramoyl-L-alanyl-gamma-D-glutamyl-L-lysyl-D-alanyl-D-alanine + UDP-N-acetyl-D-glucosamine → H+ + Undecaprenyl-diphospho-N-acetylmuramoyl-(N-acetylglucosamine)-L-alanyl-gamma-D-glutamyl-L-lysyl-D-alanyl-D-alanine + UDP  (cytosol)
   Genes: k141_37_28